Cardiolipin Biosynthesis CL(18:1(9Z)/18:2(9Z,12Z)/20:5(5Z,8Z,11Z,14Z,17Z)/20:5(5Z,8Z,11Z,14Z,17Z)) (SMP0084911, PW085929)

Organism: Caenorhabditis elegans
Category: Metabolic

Summary
Cardiolipin (CL) is an important component of the inner mitochondrial membrane where it constitutes about 20% of the total lipid composition. It is essential for the optimal function of numerous enzymes that are involved in mitochondrial energy metabolism (Wikipedia). Cardiolipin biosynthesis occurs mainly in the mitochondria, but there also exists an alternative synthesis route for CDP-diacylglycerol that takes place in the endoplasmic reticulum. This second route may supplement this pathway. All membrane-localized enzymes are coloured dark green in the image. First, dihydroxyacetone phosphate (or glycerone phosphate) from glycolysis is used by the cytosolic enzyme glycerol-3-phosphate dehydrogenase [NAD(+)] to synthesize sn-glycerol 3-phosphate. Second, the mitochondrial outer membrane enzyme glycerol-3-phosphate acyltransferase esterifies an acyl-group to the sn-1 position of sn-glycerol 3-phosphate to form 1-acyl-sn-glycerol 3-phosphate (lysophosphatidic acid or LPA). Third, the enzyme 1-acyl-sn-glycerol-3-phosphate acyltransferase converts LPA into phosphatidic acid (PA or 1,2-diacyl-sn-glycerol 3-phosphate) by esterifying an acyl-group to the sn-2 position of the glycerol backbone. PA is then transferred to the inner mitochondrial membrane to continue cardiolipin synthesis. Fourth, magnesium-dependent phosphatidate cytidylyltransferase catalyzes the conversion of PA into CDP-diacylglycerol. Fifth, CDP-diacylglycerol--glycerol-3-phosphate 3-phosphatidyltransferase synthesizes phosphatidylglycerophosphate (PGP). Sixth, phosphatidylglycerophosphatase and protein-tyrosine phosphatase dephosphorylates PGP to form phosphatidylglycerol (PG). Last, cardiolipin synthase catalyzes the synthesis of cardiolipin by transferring a phosphatidyl group from a second CDP-diacylglycerol to PG.

Reactions
1. NADH + Dihydroxyacetone phosphate + Hydrogen Ion => NAD + Glycerol 3-phosphate; catalysed by Glycerol-3-phosphate dehydrogenase [NAD(+)], cytoplasmic (gpdh-2)
2. Oleoyl-CoA + Glycerol 3-phosphate => Coenzyme A + LPA(18:1(9Z)/0:0); catalysed by Probable glycerol-3-phosphate acyltransferase, mitochondrial (acl-6)
3. Linoleoyl-CoA + LPA(18:1(9Z)/0:0) => Coenzyme A + PA(18:1(9Z)/18:2(9Z,12Z)); catalysed by Putative 1-acyl-sn-glycerol-3-phosphate acyltransferase acl-1 (acl-1)
4. Transport: PA(18:1(9Z)/18:2(9Z,12Z)) [Mitochondrial Outer Membrane] => PA(18:1(9Z)/18:2(9Z,12Z)) [Mitochondrial Inner Membrane]
5. Cytidine triphosphate + PA(18:1(9Z)/18:2(9Z,12Z)) => CDP-DG(18:1(9Z)/18:2(9Z,12Z)) + Pyrophosphate; catalysed by Phosphatidate cytidylyltransferase (cdgs-1); EC 2.7.7.41
6. CDP-DG(18:1(9Z)/18:2(9Z,12Z)) + Glycerol 3-phosphate => Cytidine monophosphate + PGP(18:1(9Z)/18:2(9Z,12Z)); catalysed by CDP-diacylglycerol--glycerol-3-phosphate 3-phosphatidyltransferase (pgs-1); EC 2.7.8.5
7. Water + PGP(18:1(9Z)/18:2(9Z,12Z)) => PG(18:1(9Z)/18:2(9Z,12Z)) + Phosphate; catalysed by Uncharacterized protein (F13D11.3)
8. PG(18:1(9Z)/18:2(9Z,12Z)) + CDP-DG(20:5(5Z,8Z,11Z,14Z,17Z)/20:5(5Z,8Z,11Z,14Z,17Z)) => Cytidine monophosphate + CL(18:1(9Z)/18:2(9Z,12Z)/20:5(5Z,8Z,11Z,14Z,17Z)/20:5(5Z,8Z,11Z,14Z,17Z)); catalysed by Probable cardiolipin synthase (CMP-forming) (crls-1)

Linked pathways
Glycolysis via Dihydroxyacetone phosphate

Proteins
Probable glycerol-3-phosphate dehydrogenase 2 (gpdh-2, P34517); Probable cardiolipin synthase (CMP-forming) (crls-1, O01916); Uncharacterized protein (F13D11.3, Q19388); CDP-diacylglycerol--glycerol-3-phosphate 3-phosphatidyltransferase (pgs-1, Q9BL79); Phosphatidate cytidylyltransferase (cdgs-1, P53439); Putative 1-acyl-sn-glycerol-3-phosphate acyltransferase acl-1 (acl-1, Q93841); Probable glycerol-3-phosphate acyltransferase, mitochondrial (acl-6, Q22949)

Metabolites
CDP-DG(18:1(9Z)/18:2(9Z,12Z)); CDP-DG(20:5(5Z,8Z,11Z,14Z,17Z)/20:5(5Z,8Z,11Z,14Z,17Z)); CL(18:1(9Z)/18:2(9Z,12Z)/20:5(5Z,8Z,11Z,14Z,17Z)/20:5(5Z,8Z,11Z,14Z,17Z)); Coenzyme A; Cytidine monophosphate; Cytidine triphosphate; Dihydroxyacetone phosphate; Glycerol 3-phosphate; Hydrogen Ion; LPA(18:1(9Z)/0:0); Linoleoyl-CoA; NAD; NADH; Oleoyl-CoA; PA(18:1(9Z)/18:2(9Z,12Z)); PG(18:1(9Z)/18:2(9Z,12Z)); PGP(18:1(9Z)/18:2(9Z,12Z)); Phosphate; Pyrophosphate; Water